One subsystem of blankName (saracardoso/Metabolic_Models), a genome-scale metabolic model of Homo sapiens: 45 reactions and 55 genes.

- alpha-tocotrienol + H+ + NADPH + O2 → 13-hydroxy-alpha-tocotrienol + H2O + NADP+ in the cytosol. MAR06426 (EC 1.14.13.30), encoded by CYP4F11 or CYP4F22 or CYP4F2 or CYP4F8 or CYP4F3. PMID 11997390, 10191290, 12368403, 11997390, 10191290, 12368403. MetaNetX MNXR103914.
- 13-hydroxy-alpha-tocotrienol + H+ + 2 NADPH + 2 O2 → 13-carboxy-alpha-tocotrienol + 3 H2O + 2 NADP+ in the cytosol. MAR06428 (EC 1.14.13.30), encoded by CYP4F11 or CYP4F22 or CYP4F2 or CYP4F8 or CYP4F3. PMID 10191290, 11997390, 12368403, 11997390, 12368403, 10191290. MetaNetX MNXR103886.
- alpha-tocotrienol + H+ + NADPH + O2 → 13-hydroxy-alpha-tocotrienol + H2O + NADP+ in the endoplasmic reticulum. MAR06427 (EC 1.14.13.30), encoded by CYP4F11 or CYP4F22 or CYP4F2 or CYP4F8 or CYP4F3. PMID 11997390, 10191290, 12368403, 11997390, 10191290, 12368403. MetaNetX MNXR103914. Closed in the default model.
- 13-hydroxy-alpha-tocotrienol + H+ + 2 NADPH + 2 O2 → 13-carboxy-alpha-tocotrienol + 3 H2O + 2 NADP+ in the endoplasmic reticulum. MAR06429 (EC 1.14.13.30), encoded by CYP4F11 or CYP4F22 or CYP4F2 or CYP4F8 or CYP4F3. PMID 10191290, 11997390, 12368403, 11997390, 12368403, 10191290. MetaNetX MNXR103886. Closed in the default model.
- 13-carboxy-alpha-tocotrienol + ATP + CoA + 2 H2O + NAD+ → 11-carboxy-alpha-tocotrienol + AMP + 2 H+ + NADH + PPi + propanoyl-CoA in the mitochondria. MAR06432 (EC 1.1.1.35, 1.3.3.6, 2.3.1.154, 2.3.1.16, 3.1.2.2, 4.2.1.17, 5.1.99.4, 6.2.1.-), encoded by ACAA1 or HSD17B10 or HADHA or ACOX3 or ACOT7 or ACOT8 or ACOT2 or ECHS1 or SLC27A1 or HSD17B4 or BAAT or HADHB or HADH or SLC27A2 or SLC27A3 or AASDH or ACOX1 or ACSF2 or SLC27A4 or ACAA2 or ACSF3 or ACOT4 or ACOT1 or AMACR.
- 11-carboxy-alpha-tocotrienol + ATP + CoA + 2 H2O + NAD+ + O2 → 9-carboxy-alpha-tocotrienol + acetyl-CoA + AMP + 2 H+ + H2O2 + NADH + PPi in the mitochondria. MAR06433 (EC 1.1.1.35, 1.3.1.34, 1.3.3.6, 2.3.1.16, 3.1.2.2, 3.1.2.27, 4.2.1.17, 5.1.99.4, 5.3.3.8, 6.2.1.-), encoded by ACAA1 or HSD17B10 or HADHA or ACOX3 or ACOT7 or ACOT8 or DECR1 or ACOT2 or ECHS1 or SLC27A1 or HSD17B4 or BAAT or HADHB or HADH or SLC27A2 or SLC27A3 or AASDH or ACOX1 or ACSF2 or SLC27A4 or ACAA2 or ECI1 or ACSF3 or ACOT4 or ACOT1 or ECI2 or AMACR or DECR2.
- 9-carboxy-alpha-tocotrienol + ATP + CoA + 2 H2O + NAD+ → 7-carboxy-alpha-tocotrienol + AMP + 2 H+ + NADH + PPi + propanoyl-CoA in the mitochondria. MAR06434, no gene assigned.
- 7-carboxy-alpha-tocotrienol + ATP + CoA + 2 H2O + O2 → 5-carboxy-alpha-chromanol + acetyl-CoA + AMP + H+ + H2O2 + PPi in the mitochondria. MAR06435 (EC 1.1.1.35, 1.3.1.34, 1.3.3.6, 2.3.1.16, 3.1.2.2, 3.1.2.27, 4.2.1.17, 5.1.99.4, 5.3.3.8, 6.2.1.-), encoded by ACAA1 or HSD17B10 or HADHA or ACOX3 or ACOT7 or ACOT8 or DECR1 or ACOT2 or ECHS1 or SLC27A1 or HSD17B4 or BAAT or HADHB or HADH or SLC27A2 or SLC27A3 or AASDH or ACOX1 or ACSF2 or SLC27A4 or ACAA2 or ECI1 or ACSF3 or ACOT4 or ACOT1 or ECI2 or AMACR or DECR2.
- 5-carboxy-alpha-chromanol + ATP + CoA + 2 H2O + NAD+ + O2 → 3-carboxy-alpha-chromanol + AMP + 2 H+ + H2O2 + NADH + PPi + propanoyl-CoA in the mitochondria. MAR06436 (EC 1.1.1.35, 1.3.3.6, 2.3.1.154, 2.3.1.16, 3.1.2.2, 4.2.1.17, 5.1.99.4, 6.2.1.-), encoded by ACAA1 or HSD17B10 or HADHA or ACOX3 or ACOT7 or ACOT8 or ACOT2 or ECHS1 or SLC27A1 or HSD17B4 or BAAT or HADHB or HADH or SLC27A2 or SLC27A3 or AASDH or ACOX1 or ACSF2 or SLC27A4 or ACAA2 or ACSF3 or ACOT4 or ACOT1 or AMACR.
- gamma-tocotrienol + H+ + NADPH + O2 → 13-hydroxy-gamma-tocotrienol + H2O + NADP+ in the cytosol. MAR06441 (EC 1.14.13.30), encoded by CYP4F11 or CYP4F22 or CYP4F2 or CYP4F8 or CYP4F3. PMID 11997390, 10191290, 12368403, 11997390, 10191290, 12368403. Closed in the default model.
- 13-hydroxy-gamma-tocotrienol + H+ + 2 NADPH + 2 O2 → 13-carboxy-gamma-tocotrienol + 3 H2O + 2 NADP+ in the cytosol. MAR06443 (EC 1.14.13.30), encoded by CYP4F11 or CYP4F22 or CYP4F2 or CYP4F8 or CYP4F3. PMID 11997390, 10191290, 12368403, 11997390, 10191290, 12368403. MetaNetX MNXR103906. Closed in the default model.
- gamma-tocotrienol + H+ + NADPH + O2 → 13-hydroxy-gamma-tocotrienol + H2O + NADP+ in the endoplasmic reticulum. MAR06442 (EC 1.14.13.30), encoded by CYP4F11 or CYP4F22 or CYP4F2 or CYP4F8 or CYP4F3. PMID 11997390, 10191290, 12368403, 11997390, 10191290, 12368403. Closed in the default model.
- 13-hydroxy-gamma-tocotrienol + H+ + 2 NADPH + 2 O2 → 13-carboxy-gamma-tocotrienol + 3 H2O + 2 NADP+ in the endoplasmic reticulum. MAR06444 (EC 1.14.13.30), encoded by CYP4F11 or CYP4F22 or CYP4F2 or CYP4F8 or CYP4F3. PMID 11997390, 10191290, 12368403, 11997390, 10191290, 12368403. MetaNetX MNXR103906. Closed in the default model.
- 13-carboxy-gamma-tocotrienol + ATP + CoA + 2 H2O + NAD+ → 11-carboxy-gamma-tocotrienol + AMP + 2 H+ + NADH + PPi + propanoyl-CoA in the mitochondria. MAR06447, no gene assigned. Closed in the default model.
- 11-carboxy-gamma-tocotrienol + ATP + CoA + 2 H2O + NAD+ + O2 → 9-carboxy-gamma-tocotrienol + acetyl-CoA + AMP + 2 H+ + H2O2 + NADH + PPi in the mitochondria. MAR06448 (EC 1.1.1.35, 1.3.1.34, 1.3.3.6, 2.3.1.16, 3.1.2.2, 3.1.2.27, 4.2.1.17, 5.1.99.4, 5.3.3.8, 6.2.1.-), encoded by ACAA1 or HSD17B10 or HADHA or ACOX3 or ACOT7 or ACOT8 or DECR1 or ACOT2 or ECHS1 or SLC27A1 or HSD17B4 or BAAT or HADHB or HADH or SLC27A2 or SLC27A3 or AASDH or ACOX1 or ACSF2 or SLC27A4 or ACAA2 or ECI1 or ACSF3 or ACOT4 or ACOT1 or ECI2 or AMACR or DECR2. Closed in the default model.
- 9-carboxy-gamma-tocotrienol + ATP + CoA + 2 H2O + NAD+ → 7-carboxy-gamma-tocotrienol + AMP + 2 H+ + NADH + PPi + propanoyl-CoA in the mitochondria. MAR06450 (EC 1.1.1.35, 1.3.3.6, 2.3.1.154, 2.3.1.16, 3.1.2.2, 4.2.1.17, 5.1.99.4, 6.2.1.-), encoded by ACAA1 or HSD17B10 or HADHA or ACOX3 or ACOT7 or ACOT8 or ACOT2 or ECHS1 or SLC27A1 or HSD17B4 or BAAT or HADHB or HADH or SLC27A2 or SLC27A3 or AASDH or ACOX1 or ACSF2 or SLC27A4 or ACAA2 or ACSF3 or ACOT4 or ACOT1 or AMACR. Closed in the default model.
- 7-carboxy-gamma-tocotrienol + ATP + CoA + 2 H2O + O2 → 5-carboxy-gamma-chromanol + acetyl-CoA + AMP + H+ + H2O2 + PPi in the mitochondria. MAR06451 (EC 1.1.1.35, 1.3.1.34, 1.3.3.6, 2.3.1.16, 3.1.2.2, 3.1.2.27, 4.2.1.17, 5.1.99.4, 5.3.3.8, 6.2.1.-), encoded by ACAA1 or HSD17B10 or HADHA or ACOX3 or ACOT7 or ACOT8 or DECR1 or ACOT2 or ECHS1 or SLC27A1 or HSD17B4 or BAAT or HADHB or HADH or SLC27A2 or SLC27A3 or AASDH or ACOX1 or ACSF2 or SLC27A4 or ACAA2 or ECI1 or ACSF3 or ACOT4 or ACOT1 or ECI2 or AMACR or DECR2. Closed in the default model.
- 5-carboxy-gamma-chromanol + ATP + CoA + 2 H2O + NAD+ + O2 → AMP + gamma-carboxyethyl-hydroxychroman + 2 H+ + H2O2 + NADH + PPi + propanoyl-CoA in the mitochondria. MAR06453 (EC 1.1.1.35, 1.3.3.6, 2.3.1.154, 2.3.1.16, 3.1.2.2, 4.2.1.17, 5.1.99.4, 6.2.1.-), encoded by ACAA1 or HSD17B10 or HADHA or ACOX3 or ACOT7 or ACOT8 or ACOT2 or ECHS1 or SLC27A1 or HSD17B4 or BAAT or HADHB or HADH or SLC27A2 or SLC27A3 or AASDH or ACOX1 or ACSF2 or SLC27A4 or ACAA2 or ACSF3 or ACOT4 or ACOT1 or AMACR.
- 5-nitro-gamma-tocopherol ⇌ gamma-tocopheroxyl-radical + nitrite in the cytosol. MAR06459, no gene assigned. PMID 11890747, 9789014. MetaNetX MNXR103719.
- gamma-tocopheroxyl-radical + H+ ⇌ gamma-tocopherol in the cytosol. MAR06456, no gene assigned. PMID 9789014.
- 5-nitro-gamma-tocopherol + H2O ⇌ gamma-tocopherol + H+ + peroxynitrite in the cytosol. MAR06460, no gene assigned. PMID 11890747. MetaNetX MNXR103760.
- gamma-tocopherol + H+ + NADPH + O2 → 13-hydroxy-gamma-tocopherol + H2O + NADP+ in the cytosol. MAR06464 (EC 1.14.13.30), encoded by CYP4F11 or CYP4F22 or CYP4F2 or CYP4F8 or CYP4F3. PMID 11997390. Rhea 45113, 45112; MetaNetX MNXR103661.
- 13-hydroxy-gamma-tocopherol + H+ + 2 NADPH + 2 O2 → 13-carboxy-gamma-tocopherol + 3 H2O + 2 NADP+ in the cytosol. MAR06466 (EC 1.14.13.30), encoded by CYP4F11 or CYP4F22 or CYP4F2 or CYP4F8 or CYP4F3. PMID 11997390. MetaNetX MNXR103666.
- gamma-tocopheroxyl-radical + H2O → 8alpha-hydroxy-gamma-tocopherone + H+ in the cytosol. RE3636C (EC 1.3.3.6), no gene assigned. PMID 10385606, 11722951, 9789014. MetaNetX MNXR103991. Closed in the default model.
- 8alpha-hydroxy-gamma-tocopherone → gamma-tocopheroxyl-radical + hydroxide in the cytosol. MAR06457, no gene assigned. PMID 10385606, 9789014, 11722951. MetaNetX MNXR103991. Closed in the default model.
- gamma-tocopherol + H+ + NADPH + O2 → 13-hydroxy-gamma-tocopherol + H2O + NADP+ in the endoplasmic reticulum. MAR06465 (EC 1.14.13.30), encoded by CYP4F11 or CYP4F22 or CYP4F2 or CYP4F8 or CYP4F3. PMID 11997390. Rhea 45113, 45112; MetaNetX MNXR103661. Closed in the default model.
- 13-hydroxy-gamma-tocopherol + H+ + 2 NADPH + 2 O2 → 13-carboxy-gamma-tocopherol + 3 H2O + 2 NADP+ in the endoplasmic reticulum. MAR06467 (EC 1.14.13.30), encoded by CYP4F11 or CYP4F22 or CYP4F2 or CYP4F8 or CYP4F3. PMID 11997390. MetaNetX MNXR103666. Closed in the default model.
- 13-carboxy-gamma-tocopherol + ATP + CoA + 2 H2O + NAD+ + O2 → 11-carboxy-gamma-chromanol + AMP + 2 H+ + H2O2 + NADH + PPi + propanoyl-CoA in the mitochondria. MAR06470, no gene assigned.
- 11-carboxy-gamma-chromanol + ATP + CoA + 2 H2O + NAD+ + O2 → 9-carboxy-gamma-chromanol + acetyl-CoA + AMP + 2 H+ + H2O2 + NADH + PPi in the mitochondria. MAR06471 (EC 1.1.1.35, 1.3.3.6, 2.3.1.154, 2.3.1.16, 3.1.2.2, 4.2.1.17, 5.1.99.4, 6.2.1.-), encoded by ACAA1 or HSD17B10 or HADHA or ACOX3 or ACOT7 or ACOT8 or ACOT2 or ECHS1 or SLC27A1 or HSD17B4 or BAAT or HADHB or HADH or SLC27A2 or SLC27A3 or AASDH or ACOX1 or ACSF2 or SLC27A4 or ACAA2 or ACSF3 or ACOT4 or ACOT1 or AMACR.
- 9-carboxy-gamma-chromanol + ATP + CoA + 2 H2O + NAD+ + O2 → 7-carboxy-gamma-chromanol + AMP + 2 H+ + H2O2 + NADH + PPi + propanoyl-CoA in the mitochondria. MAR06472 (EC 1.1.1.35, 1.3.3.6, 2.3.1.154, 2.3.1.16, 3.1.2.2, 4.2.1.17, 5.1.99.4, 6.2.1.-), encoded by ACAA1 or HSD17B10 or HADHA or ACOX3 or ACOT7 or ACOT8 or ACOT2 or ECHS1 or SLC27A1 or HSD17B4 or BAAT or HADHB or HADH or SLC27A2 or SLC27A3 or AASDH or ACOX1 or ACSF2 or SLC27A4 or ACAA2 or ACSF3 or ACOT4 or ACOT1 or AMACR.
- 7-carboxy-gamma-chromanol + ATP + CoA + 2 H2O + NAD+ + O2 → 5-carboxy-gamma-chromanol + acetyl-CoA + AMP + 2 H+ + H2O2 + NADH + PPi in the mitochondria. MAR06473 (EC 1.1.1.35, 1.3.3.6, 2.3.1.154, 2.3.1.16, 3.1.2.2, 4.2.1.17, 5.1.99.4, 6.2.1.-), encoded by ACAA1 or HSD17B10 or HADHA or ACOX3 or ACOT7 or ACOT8 or ACOT2 or ECHS1 or SLC27A1 or HSD17B4 or BAAT or HADHB or HADH or SLC27A2 or SLC27A3 or AASDH or ACOX1 or ACSF2 or SLC27A4 or ACAA2 or ACSF3 or ACOT4 or ACOT1 or AMACR.
- alpha-tocopherol + H+ + NADPH + O2 → 13-hydroxy-alpha-tocopherol + H2O + NADP+ in the cytosol. MAR06476 (EC 1.14.13.30), encoded by CYP4F11 or CYP4F22 or CYP4F2 or CYP4F8 or CYP4F3. PMID 11997390. MetaNetX MNXR103665.
- 13-hydroxy-alpha-tocopherol + H+ + 2 NADPH + 2 O2 → 13-carboxy-alpha-tocopherol + 3 H2O + 2 NADP+ in the cytosol. MAR06478 (EC 1.14.13.30), encoded by CYP4F11 or CYP4F22 or CYP4F2 or CYP4F8 or CYP4F3. PMID 11997390. MetaNetX MNXR103662.
- alpha-tocopheryl hydroquinone [cytosol] + ubiquinone [mitochondria] → alpha-tocopheryl quinone [cytosol] + ubiquinol [mitochondria]. MAR06500, no gene assigned. PMID 9223282, 9223282. MetaNetX MNXR103652. Closed in the default model.
- alpha-tocopherol + H+ + NADPH + O2 → 13-hydroxy-alpha-tocopherol + H2O + NADP+ in the endoplasmic reticulum. MAR06477 (EC 1.14.13.30), encoded by CYP4F11 or CYP4F22 or CYP4F2 or CYP4F8 or CYP4F3. PMID 11997390. MetaNetX MNXR103665. Closed in the default model.
- 13-hydroxy-alpha-tocopherol + H+ + 2 NADPH + 2 O2 → 13-carboxy-alpha-tocopherol + 3 H2O + 2 NADP+ in the endoplasmic reticulum. MAR06479 (EC 1.14.13.30), encoded by CYP4F11 or CYP4F22 or CYP4F2 or CYP4F8 or CYP4F3. PMID 11997390. MetaNetX MNXR103662. Closed in the default model.
- 13-carboxy-alpha-tocopherol + ATP + CoA + 2 H2O + NAD+ + O2 → 11-carboxy-alpha-chromanol + AMP + 2 H+ + H2O2 + NADH + PPi + propanoyl-CoA in the mitochondria. MAR06482, no gene assigned.
- 11-carboxy-alpha-chromanol + ATP + CoA + 2 H2O + NAD+ + O2 → 9-carboxy-alpha-chromanol + acetyl-CoA + AMP + 2 H+ + H2O2 + NADH + PPi in the mitochondria. MAR06484 (EC 1.1.1.35, 1.3.3.6, 2.3.1.154, 2.3.1.16, 3.1.2.2, 4.2.1.17, 5.1.99.4, 6.2.1.-), encoded by ACAA1 or HSD17B10 or HADHA or ACOX3 or ACOT7 or ACOT8 or ACOT2 or ECHS1 or SLC27A1 or HSD17B4 or BAAT or HADHB or HADH or SLC27A2 or SLC27A3 or AASDH or ACOX1 or ACSF2 or SLC27A4 or ACAA2 or ACSF3 or ACOT4 or ACOT1 or AMACR.
- 9-carboxy-alpha-chromanol + ATP + CoA + 2 H2O + NAD+ + O2 → 7-carboxy-alpha-chromanol + AMP + 2 H+ + H2O2 + NADH + PPi + propanoyl-CoA in the mitochondria. MAR06486 (EC 1.1.1.35, 1.3.3.6, 2.3.1.154, 2.3.1.16, 3.1.2.2, 4.2.1.17, 5.1.99.4, 6.2.1.-), encoded by ACAA1 or HSD17B10 or HADHA or ACOX3 or ACOT7 or ACOT8 or ACOT2 or ECHS1 or SLC27A1 or HSD17B4 or BAAT or HADHB or HADH or SLC27A2 or SLC27A3 or AASDH or ACOX1 or ACSF2 or SLC27A4 or ACAA2 or ACSF3 or ACOT4 or ACOT1 or AMACR.
- 7-carboxy-alpha-chromanol + ATP + CoA + 2 H2O + NAD+ + O2 → 5-carboxy-alpha-chromanol + acetyl-CoA + AMP + 2 H+ + H2O2 + NADH + PPi in the mitochondria. MAR06488, no gene assigned.
- alpha-tocopheryl hydroquinone + ubiquinone → alpha-tocopheryl quinone + ubiquinol in the cytosol. RE2327C (EC 1.14.99.10), no gene assigned. PMID 9223282. MetaNetX MNXR103652. Closed in the default model.
- gamma-carboxyethyl-hydroxychroman + UDP-glucuronate → gamma-CEHC-glucuronide + UDP in the cytosol. MAR06490 (EC 2.4.1.17), encoded by UGT2B10 or UGT2A3 or UGT2B28 or UGT3A1 or UGT2B4 or UGT1A6 or UGT3A2 or UGT2B7 or UGT2A1 or UGT2B15 or UGT2B17 or UGT2B11 or UGT1A5 or UGT1A9 or UGT1A1 or UGT1A8 or UGT1A10 or UGT1A3 or UGT1A7 or UGT1A4. PMID 10191290. Closed in the default model.
- gamma-CEHC-glucuronide + H2O ⇌ gamma-carboxyethyl-hydroxychroman + glucuronate + H+ in the cytosol. MAR06492 (EC 3.2.1.31), encoded by KL or GUSB. PMID 10191290, 10191290.
- 3-carboxy-alpha-chromanol + UDP-glucuronate → alpha-CEHC-glucuronide + UDP in the cytosol. MAR06495 (EC 2.4.1.17), encoded by UGT2B10 or UGT2A3 or UGT2B28 or UGT3A1 or UGT2B4 or UGT1A6 or UGT3A2 or UGT2B7 or UGT2A1 or UGT2B15 or UGT2B17 or UGT2B11 or UGT1A5 or UGT1A9 or UGT1A1 or UGT1A8 or UGT1A10 or UGT1A3 or UGT1A7 or UGT1A4. PMID 10191290. Closed in the default model.
- alpha-CEHC-glucuronide + H2O → 3-carboxy-alpha-chromanol + glucuronate + H+ in the cytosol. MAR06496 (EC 3.2.1.31), encoded by KL or GUSB. PMID 10191290, 11818531, 11087858, 10690708. Closed in the default model.

Genes: CYP4F11, CYP4F22, CYP4F2, CYP4F8, CYP4F3, ACAA1, HSD17B10, HADHA, ACOX3, ACOT7, ACOT8, ACOT2, ECHS1, SLC27A1, HSD17B4, BAAT, HADHB, HADH, SLC27A2, SLC27A3, AASDH, ACOX1, ACSF2, SLC27A4, ACAA2, ACSF3, ACOT4, ACOT1, AMACR, DECR1, ECI1, ECI2, DECR2, UGT2B10, UGT2A3, UGT2B28, UGT3A1, UGT2B4, UGT1A6, UGT3A2, UGT2B7, UGT2A1, UGT2B15, UGT2B17, UGT2B11, UGT1A5, UGT1A9, UGT1A1, UGT1A8, UGT1A10, UGT1A3, UGT1A7, UGT1A4, KL, GUSB

Subsystem: Vitamin E metabolism